One subsystem of Lactobacillus plantarum strain MF1298 (Tjmoutinho/Lactobacillus), a genome-scale metabolic model of Lactiplantibacillus plantarum: 6 reactions and 1 gene.
The model file names no subsystems; reactions are grouped by the subsystem or pathway that their identifiers have in BiGG, VMH, KEGG or MetaCyc, so a group may be only a fragment of its pathway.

reaction | equation | compartment | EC | gene rule | PMID
hydroxycinnamoyl-CoA:anthocyanidin 3,5-diglucoside 5-O-glucoside-6'''-O-hydroxycinnamoyltransferase | 4-Coumaroyl-CoA + Pelargonin <=> CoA + Pelargonidin 3-O-beta-D-glucoside 5-O-(6-coumaroyl-beta-D-glucoside) | cytosol | 2.3.1.153 | 1590_._323_._peg_._412 | -
hydroxycinnamoyl-CoA:anthocyanidin 3,5-diglucoside 5-O-glucoside-6'''-O-hydroxycinnamoyltransferase | Caffeoyl-CoA + Cyanin <=> CoA + Cyanidin 3-glucoside 5-caffeoylglucoside | cytosol | 2.3.1.153 | 1590_._323_._peg_._412 | -
hydroxycinnamoyl-CoA:anthocyanidin 3,5-diglucoside 5-O-glucoside-6'''-O-hydroxycinnamoyltransferase | Caffeoyl-CoA + Delphin <=> CoA + Delphinidin 3-glucoside 5-caffoyl-glucoside | cytosol | 2.3.1.153 | 1590_._323_._peg_._412 | -
hydroxycinnamoyl-CoA:anthocyanidin 3,5-diglucoside 5-O-glucoside-6'''-O-hydroxycinnamoyltransferase | 4-Coumaroyl-CoA + Delphin <=> CoA + Delphinidin 3-O-beta-D-glucoside 5-O-(6-coumaroyl-beta-D-glucoside) | cytosol | 2.3.1.153 | 1590_._323_._peg_._412 | -
hydroxycinnamoyl-CoA:anthocyanidin 3,5-diglucoside 5-O-glucoside-6'''-O-hydroxycinnamoyltransferase | Caffeoyl-CoA + Pelargonin <=> CoA + Pelargonidin 3-glucoside 5-caffeoylglucoside | cytosol | 2.3.1.153 | 1590_._323_._peg_._412 | -
hydroxycinnamoyl-CoA:anthocyanidin 3,5-diglucoside 5-O-glucoside-6'''-O-hydroxycinnamoyltransferase | 4-Coumaroyl-CoA + Cyanin <=> CoA + Cyanidin 3-O-beta-D-glucoside 5-O-(6-coumaroyl-beta-D-glucoside) | cytosol | 2.3.1.153 | 1590_._323_._peg_._412 | -

Subsystem: Anthocyanin biosynthesis